Thiamine metabolism in Ligilactobacillus hayakitensis DSM 18933 = JCM 14209
Subsystem of Lactobacillus hayakitensis DSM 18933 = JCM 14209 (Tjmoutinho/Lactobacillus), a genome-scale metabolic model of Ligilactobacillus hayakitensis DSM 18933 = JCM 14209. It holds 6 reactions and 5 genes.
The model file names no subsystems; reactions are grouped by the subsystem or pathway that their identifiers have in BiGG, VMH, KEGG or MetaCyc, so a group may be only a fragment of its pathway.

1. ATP:thiamine diphosphotransferase (rxn00440_c), EC 2.7.6.2
   ATP + Thiamin <=> AMP + TPP + H+  (cytosol)
   Genes: 1423755_._3_._peg_._704

2. ATP:thiamin-phosphate phosphotransferase (rxn00438_c), EC 2.7.4.16
   ATP + H+ + Thiamine phosphate <=> ADP + TPP  (cytosol)
   Genes: 1423755_._3_._peg_._733

3. Thiamin hydrolase (rxn01537_c), EC 3.5.99.2
   H2O + Thiamin => H+ + Toxopyrimidine + 4-Methyl-5--2-hydroxyethyl-thiazole  (cytosol)
   Genes: 1423755_._3_._peg_._1582

4. ATP:4-amino-5-hydroxymethyl-2-methylpyrimidine 5-phosphotransferase (rxn02484_c), EC 2.7.1.49
   ATP + Toxopyrimidine <=> ADP + H+ + 4-Amino-5-phosphomethyl-2-methylpyrimidine  (cytosol)
   Genes: 1423755_._3_._peg_._85

5. ATP:4-amino-2-methyl-5-phosphomethylpyrimidine phosphotransferase (rxn03108_c), EC 2.7.4.7
   ATP + H+ + 4-Amino-5-phosphomethyl-2-methylpyrimidine <=> ADP + 4-Amino-2-methyl-5-diphosphomethylpyrimidine  (cytosol)
   Genes: 1423755_._3_._peg_._85

6. 1-Deoxy-D-xylulose-5-phosphate pyruvate-lyase (carboxylating) (rxn03909_c), EC 2.2.1.7
   Pyruvate + H+ + Glyceraldehyde3-phosphate => CO2 + 1-deoxy-D-xylulose5-phosphate  (cytosol)
   Genes: 1423755_._3_._peg_._1206